Monoterpenoid biosynthesis in an organism or community that the file does not name
Subsystem of AlgaGEM (anvasquezre/cobrapy_pipeline), a genome-scale metabolic model of an organism or community that the file does not name. It holds 3 reactions and 2 genes.

1. myrcene/ocimene synthase, putative (R02006_c), EC 4.2.3.11
   Geranyl diphosphate + H2O_c => Sabinene hydrate + Pyrophosphate_c  (cytosol)
   Genes: At3g25830

2. terpene synthase/cyclase family protein (R05765_c), EC 4.2.3.14
   Geranyl diphosphate => (-)-alpha-Pinene + Pyrophosphate_c  (cytosol)
   Genes: At4g16730

3. terpene synthase/cyclase family protein (R05766_c), EC 4.2.3.14
   Geranyl diphosphate => (-)-beta-Pinene + Pyrophosphate_c  (cytosol)
   Genes: At4g16730

Genes: At3g25830, At4g16730